Pathway: Citrate cycle (TCA cycle) - Pseudomonas aeruginosa PAO581
KEGG pathway paeo00020
Organism: Pseudomonas aeruginosa PAO581 (Prokaryotes > Bacteria > other Gammaproteobacteria > Pseudomonas)
Genes are placed on KEGG's reference pathway by orthology. The organism may not use every step.
Class: Metabolism > Carbohydrate metabolism

[Citrate cycle (TCA cycle, Krebs cycle) (module M00009, complete in this genome)]
1) Acetyl-CoA + Oxaloacetate <=> Citrate. Citrate + CoA <=> Acetyl-CoA + H2O + Oxaloacetate (R00351, EC 2.3.3.1). Catalysed by citrate synthase: gltA (M801_1624).
2) Citrate <=> Isocitrate. Citrate <=> cis-Aconitate + H2O (R01325, EC 4.2.1.3). Catalysed by aconitate hydratase: acnA (M801_1605); aconitate hydratase 2 / 2-methylisocitrate dehydratase: acnB (M801_1834). Then: Isocitrate <=> cis-Aconitate + H2O (R01900, EC 4.2.1.3). Catalysed by aconitate hydratase: acnA; aconitate hydratase 2 / 2-methylisocitrate dehydratase: acnB. Alternatively: Citrate <=> Isocitrate (R01324, EC 4.2.1.3). Catalysed by aconitate hydratase: acnA; aconitate hydratase 2 / 2-methylisocitrate dehydratase: acnB.
3) Isocitrate => 2-Oxoglutarate. Isocitrate + NADP+ <=> Oxalosuccinate + NADPH + H+ (R01899, EC 1.1.1.42). Catalysed by isocitrate dehydrogenase: icd (M801_2569), M801_2570. Then: Oxalosuccinate <=> 2-Oxoglutarate + CO2 (R00268, EC 1.1.1.42). Catalysed by isocitrate dehydrogenase: icd, M801_2570. Alternatively: Isocitrate + NADP+ <=> 2-Oxoglutarate + CO2 + NADPH + H+ (R00267, EC 1.1.1.42). Catalysed by isocitrate dehydrogenase: icd, M801_2570.
4) 2-Oxoglutarate + Enzyme N6-(lipoyl)lysine => [Dihydrolipoyllysine-residue succinyltransferase] S-succinyldihydrolipoyllysine. 2-Oxoglutarate + Thiamin diphosphate <=> 3-Carboxy-1-hydroxypropyl-ThPP + CO2 (R00621, EC 1.2.4.2). Catalysed by 2-oxoglutarate dehydrogenase E1 component: sucA (M801_1629). Then: 3-Carboxy-1-hydroxypropyl-ThPP + Enzyme N6-(lipoyl)lysine <=> [Dihydrolipoyllysine-residue succinyltransferase] S-succinyldihydrolipoyllysine + Thiamin diphosphate (R03316, EC 1.2.4.2). Catalysed by 2-oxoglutarate dehydrogenase E1 component: sucA. Alternatively: 2-Oxoglutarate + Enzyme N6-(lipoyl)lysine <=> [Dihydrolipoyllysine-residue succinyltransferase] S-succinyldihydrolipoyllysine + CO2 (R01700, EC 1.2.4.2). Catalysed by 2-oxoglutarate dehydrogenase E1 component: sucA.
5) [Dihydrolipoyllysine-residue succinyltransferase] S-succinyldihydrolipoyllysine <=> Succinyl-CoA + Enzyme N6-(dihydrolipoyl)lysine. Succinyl-CoA + Enzyme N6-(dihydrolipoyl)lysine <=> CoA + [Dihydrolipoyllysine-residue succinyltransferase] S-succinyldihydrolipoyllysine (R02570, EC 2.3.1.61). Catalysed by 2-oxoglutarate dehydrogenase E2 component (dihydrolipoamide succinyltransferase): sucB (M801_1630).
6) Enzyme N6-(dihydrolipoyl)lysine <=> Enzyme N6-(lipoyl)lysine. Enzyme N6-(dihydrolipoyl)lysine + NAD+ <=> Enzyme N6-(lipoyl)lysine + NADH + H+ (R07618, EC 1.8.1.4). Catalysed by dihydrolipoyl dehydrogenase: lpdA (M801_2322), lpdA (M801_4863), lpdA (M801_1631).
7) Succinyl-CoA <=> Succinate. ATP + Succinate + CoA <=> ADP + Orthophosphate + Succinyl-CoA (R00405, EC 6.2.1.5). Catalysed by succinyl-CoA synthetase alpha subunit: sucD (M801_1633); succinyl-CoA synthetase beta subunit: sucC (M801_1632). Alternatively: Succinyl-CoA + Acetate <=> Acetyl-CoA + Succinate (R10343, EC 2.8.3.18). Catalysed by succinyl-CoA:acetate CoA-transferase: M801_5498.
8) Succinate <=> Fumarate. Quinone + Succinate <=> Hydroquinone + Fumarate (R02164, EC 1.3.5.1). Catalysed by succinate dehydrogenase flavoprotein subunit: sdhA (M801_1627); succinate dehydrogenase iron-sulfur subunit: M801_1628; succinate dehydrogenase cytochrome b subunit: sdhC (M801_1625); succinate dehydrogenase membrane anchor subunit: sdhD (M801_1626).
9) Fumarate <=> (S)-Malate. (S)-Malate <=> Fumarate + H2O (R01082, EC 4.2.1.2). Catalysed by fumarate hydratase, class I: M801_4341; fumarate hydratase, class II: M801_4481, fumC (M801_881).
10) (S)-Malate => Oxaloacetate. (S)-Malate + Quinone <=> Oxaloacetate + Hydroquinone (R00361, EC 1.1.5.4). Catalysed by malate dehydrogenase (quinone): mqo (M801_4660), mqo (M801_3440).

[Pyruvate oxidation, pyruvate => acetyl-CoA (module M00307, complete in this genome)]
1) Pyruvate + Thiamin diphosphate => 2-(alpha-Hydroxyethyl)thiamine diphosphate. Pyruvate + Thiamin diphosphate <=> 2-(alpha-Hydroxyethyl)thiamine diphosphate + CO2 (R00014, EC 1.2.4.1). Catalysed by pyruvate dehydrogenase E1 component: aceE (M801_5053).
2) 2-(alpha-Hydroxyethyl)thiamine diphosphate + Enzyme N6-(lipoyl)lysine <=> [Dihydrolipoyllysine-residue acetyltransferase] S-acetyldihydrolipoyllysine + Thiamin diphosphate (R03270, EC 1.2.4.1). Catalysed by pyruvate dehydrogenase E1 component: aceE.
3) [Dihydrolipoyllysine-residue acetyltransferase] S-acetyldihydrolipoyllysine <=> Acetyl-CoA + Enzyme N6-(dihydrolipoyl)lysine. Acetyl-CoA + Enzyme N6-(dihydrolipoyl)lysine <=> CoA + [Dihydrolipoyllysine-residue acetyltransferase] S-acetyldihydrolipoyllysine (R02569, EC 2.3.1.12). Catalysed by pyruvate dehydrogenase E2 component (dihydrolipoyllysine-residue acetyltransferase): acoC (M801_4150), aceF (M801_5054).
- Alternative to steps 1-3: Pyruvate => Acetyl-CoA. Pyruvate + CoA + NAD+ <=> Acetyl-CoA + CO2 + NADH + H+ (R00209, EC 1.2.1.104). Catalysed by pyruvate dehydrogenase E1 component: aceE; dihydrolipoyl dehydrogenase: lpdA; pyruvate dehydrogenase E2 component (dihydrolipoyllysine-residue acetyltransferase): acoC, aceF.
4) Enzyme N6-(dihydrolipoyl)lysine <=> Enzyme N6-(lipoyl)lysine. Reaction R07618 (lpdA), as in step 6 of module M00009.

[Further reactions]
- Oxaloacetate => Phosphoenolpyruvate. ATP + Oxaloacetate <=> ADP + Phosphoenolpyruvate + CO2 (R00341, EC 4.1.1.49). Catalysed by phosphoenolpyruvate carboxykinase (ATP): pckA (M801_5235).
- Pyruvate => Oxaloacetate. ATP + Pyruvate + HCO3- <=> ADP + Orthophosphate + Oxaloacetate (R00344, EC 6.4.1.1). Catalysed by pyruvate carboxylase subunit A: accC (M801_5487); pyruvate carboxylase subunit B: oadA (M801_5486).

[Modules complete in this genome]
- Citrate cycle, first carbon oxidation, oxaloacetate => 2-oxoglutarate (M00010)
- Citrate cycle, second carbon oxidation, 2-oxoglutarate => oxaloacetate (M00011)
- Gluconeogenesis, oxaloacetate => fructose-6P (M00003)
- Citrate cycle (TCA cycle, Krebs cycle) (M00009)
- Pyruvate oxidation, pyruvate => acetyl-CoA (M00307)
- Methylcitrate cycle (M00982)
